One subsystem of 2015_09_22_model (marichards/methanococcus), a genome-scale metabolic model of an organism or community that the file does not name: 14 reactions and 100 genes.

reaction | equation | compartment | EC | gene rule | PMID
Eha/Ehb | Oxidizedferredoxin [cytosol] + 2 Na+ [extracellular space] + H2 [cytosol] ⇌ 2 H+ [cytosol] + Reducedferredoxin [cytosol] + 2 Na+ [cytosol] | several | - | (mmp1448 and mmp1449 and mmp1450 and mmp1451 and mmp1452 and mmp1453 and mmp1454 and mmp1455 and mmp1456 and mmp1457 and mmp1458 and mmp1459 and mmp1460 and mmp1461 and mmp1462 and mmp1463 and mmp1464 and mmp1465 and mmp1466 and mmp1467) or (mmp1621 and mmp1622 and mmp1623 and mmp1624 and mmp1625 and mmp1626 and mmp1627 and mmp1628 and mmp1629 and mmp1073 and mmp1074 and mmp1469 and mmp0400 and mmp1153) | -
Formylmethanofuran:(NAD) oxidoreductase | H2O + Oxidizedferredoxin + Formylmethanofuran ⇌ H+ + CO2 + Reducedferredoxin + Methanofuran | cytosol | 1.2.99.5 | (mmp1244 and mmp1245 and mmp1246 and mmp1247 and mmp1248 and (mmp1249 or mmp0070)) or (mmp0508 and mmp0509 and mmp0510 and (mmp0511 or mmp0512)) | -
Formylmethanofuran:5,6,7,8-tetrahydromethanopterin | Methanofuran + 5-Formyl-H4MPT ⇌ H+ + H4MPT + Formylmethanofuran | cytosol | 2.3.1.101 | mmp1609 | -
5-Methyl-5,6,7,8-tetrahydromethanopterin:2-mercaptoethanesulfonate | 5-Methyl-H4MPT [cytosol] + CoM [cytosol] + 2 Na+ [cytosol] ⇌ Methyl CoM [cytosol] + H4MPT [cytosol] + 2 Na+ [extracellular space] | several | 2.1.1.86 | mmp1560 and mmp1561 and mmp1562 and mmp1563 and mmp1564 and mmp1565 and mmp1566 and mmp1567 | -
2-(Methylthio)ethanesulfonate:N-(7-thioheptanoyl)-3-O- | Methyl CoM + HTP ⇌ CoM-S-S-CoB + Methane | cytosol | 2.8.4.1 | mmp1555 and mmp1556 and mmp1557 and mmp1558 and mmp1559 | -
HdrABC | Oxidizedferredoxin + CoM-S-S-CoB + 2 H2 ⇌ 2 H+ + Reducedferredoxin + CoM + HTP | cytosol | - | ((mmp0825 and mmp0821 and mmp0822 and mmp0823 and mmp0824) or (mmp1697 and mmp1692 and mmp1693 and mmp1694 and mmp1695 and mmp1696)) and ((mmp1053 and mmp1054) or (mmp1155 and mmp1154)) | -
Formate-utilizing heterodisulfide reductase | 2 Formate + Oxidizedferredoxin + CoM-S-S-CoB ⇌ 2 CO2 + Reducedferredoxin + CoM + HTP | cytosol | - | ((mmp0825 or mmp1697) and ((mmp1053 and mmp1054) or (mmp1155 and mmp1154))) and ((mmp0138 and mmp0139) or (mmp1297 and mmp1298)) and (mmp1696 or mmp0821) | -
ATP synthase:Sodium utilizing | H+ [cytosol] + Phosphate [cytosol] + ADP [cytosol] + 4 Na+ [extracellular space] ⇌ H2O [cytosol] + ATP [cytosol] + 4 Na+ [cytosol] | several | 3.6.1.15, 3.6.1.3, 3.6.1.5 | mmp1038 and mmp1039 and mmp1040 and mmp1041 and mmp1042 and mmp1043 and mmp1044 and mmp1045 and mmp1046 | -
Hydrogen:(acceptor) oxidoreductase | H2 + Coenzyme F420 ⇌ Reduced coenzyme F420 | cytosol | 1.12.98.1 | (mmp1382 and mmp1383 and mmp1384 and mmp1385) or (mmp0817 and mmp0818 and mmp0819 and mmp0820) | -
5,10-Methylenetetrahydromethanopterin:coenzyme-F420 oxidoreductase | Reduced coenzyme F420 + 5,10-Methylenetetrahydromethanopterin ⇌ 5-Methyl-H4MPT + Coenzyme F420 | cytosol | 1.5.99.11 | mmp0058 | -
5,10-Methylenetetrahydromethanopterin:coenzyme-F420 oxidoreductase | H+ + Coenzyme F420 + 5,10-Methylenetetrahydromethanopterin ⇌ Reduced coenzyme F420 + 5,10-Methenyltetrahydromethanopterin | cytosol | 1.5.99.9 | mmp0372 | -
5,10-Methenyltetrahydromethanopterin 10-hydrolase (decyclizing) | H2O + 5,10-Methenyltetrahydromethanopterin ⇌ H+ + 5-Formyl-H4MPT | cytosol | 3.5.4.27 | mmp1191 | -
Hydrogen:5,10-methenyltetrahydromethanopterin oxidoreductase | H2 + 5,10-Methenyltetrahydromethanopterin ⇌ H+ + 5,10-Methylenetetrahydromethanopterin | cytosol | 1.12.98.2 | mmp0127 | -
Formate dehydrogenase | H+ + Formate + Coenzyme F420 → CO2 + Reduced coenzyme F420 | cytosol | - | (mmp0138 and mmp0139) or (mmp1297 and mmp1298) | -

Genes: mmp1560, mmp1561, mmp1562, mmp1563, mmp1564, mmp1565, mmp1566, mmp1567, mmp1244, mmp1245, mmp1246, mmp1247, mmp1248, mmp1249, mmp0070, mmp0508, mmp0509, mmp0510, mmp0511, mmp0512, mmp1382, mmp1383, mmp1384, mmp1385, mmp0817, mmp0818, mmp0819, mmp0820, mmp0058, mmp1555, mmp1556, mmp1557, mmp1558, mmp1559, mmp1191, mmp0372, mmp1609, mmp0825, mmp0821, mmp0822, mmp0823, mmp0824, mmp1697, mmp1692, mmp1693, mmp1694, mmp1695, mmp1696, mmp1053, mmp1054, mmp1155, mmp1154, mmp1448, mmp1449, mmp1450, mmp1451, mmp1452, mmp1453, mmp1454, mmp1455, mmp1456, mmp1457, mmp1458, mmp1459, mmp1460, mmp1461, mmp1462, mmp1463, mmp1464, mmp1465, mmp1466, mmp1467, mmp1621, mmp1622, mmp1623, mmp1624, mmp1625, mmp1626, mmp1627, mmp1628, mmp1629, mmp1073, mmp1074, mmp1469, mmp0400, mmp1153, mmp0127, mmp1038, mmp1039, mmp1040, mmp1041, mmp1042, mmp1043, mmp1044, mmp1045, mmp1046, mmp0138, mmp0139, mmp1297, mmp1298

Subsystem: Methanogenesis